Heme synthesis in Escherichia coli FRIK523
Subsystem of AGORA2 Escherichia coli FRIK523, a genome-scale metabolic model of Escherichia coli FRIK523, version 2.01. It holds 9 reactions and 11 genes.

reaction | equation | compartment | EC | gene rule | PMID
Ferrochelatase, Cytosol | Fe2+ + Protoporphyrin => 2 H+ + Protoheme | cytosol | - | BC86_RS04130 | -
Heme O synthase | Farnesyl diphosphate + H2O + Protoheme => Heme O + Diphosphate | cytosol | 2.5.1.- | BC86_RS03895 | -
glutamate-1-semialdehyde aminotransferase | L-Glutamate 1-semialdehyde <=> 5-Amino-4-oxopentanoate | cytosol | 5.4.3.8 | BC86_RS02140 | -
Porphobilinogen Synthase | 2 5-Amino-4-oxopentanoate => 2 H2O + H+ + Porphobilinogen | cytosol | 4.2.1.24 | BC86_RS03575 | -
Hydroxymethylbilane Synthase | H2O + 4 Porphobilinogen => Hydroxymethylbilane + 4 Ammonium | cytosol | 2.5.1.61, 4.3.1.8 | BC86_RS26025 | -
Uroporphyrinogen-Iii Synthase | Hydroxymethylbilane => H2O + Uroporphyrinogen III | cytosol | 4.2.1.75 | (WP_000026069.1 or BC86_RS26020) or (WP_001275870.1 or BC86_RS03395) | -
Uroporphyrinogen Decarboxylase (Uroporphyrinogen Iii) | 4 H+ + Uroporphyrinogen III => 4 CO2 + Coproporphyrinogen III | cytosol | 4.1.1.37 | BC86_RS26590 | -
Coproporphyrinogen Oxidase (O2 Required) | Coproporphyrinogen III + 2 H+ + O2 => 2 CO2 + 2 H2O + Protoporphyrinogen IX | cytosol | 1.3.3.3 | BC86_RS18500 | -
uroporphyrinogen decarboxylase (uroporphyrinogen I) | UroporphyrinogenI + 4 H+ => 4 CO2 + Coproporphyrinogen I | cytosol | 4.1.1.37 | BC86_RS26590 | -